One subsystem of AGORA2 Streptococcus sanguinis SK1087, a genome-scale metabolic model of Streptococcus sanguinis SK1087, version 2.01: 22 reactions and 17 genes.

- 2 ATP + L-glutamine + H2O + Bicarbonate → 2 ADP + Carbamoyl phosphate + L-glutamate + 2 H+ + phosphate in the cytosol. Carbamoyl-Phosphate Synthase (Glutamine-Hydrolysing) (EC 6.3.5.5), encoded by 888824.3.488_4.peg or 888824.3.489_1.peg.
- L-aspartate + Carbamoyl phosphate → N-Carbamoyl-L-aspartate + H+ + phosphate in the cytosol. aspartate carbamoyltransferase (EC 2.1.3.2), encoded by 888824.3.487_5.peg.
- (S)-dihydroorotate + H2O ⇌ N-Carbamoyl-L-aspartate + H+ in the cytosol. Dihydroorotase (EC 3.5.2.3), encoded by 888824.3.592_6.peg.
- ATP + L-glutamine + H2O + UTP → ADP + CTP + L-glutamate + 2 H+ + phosphate in the cytosol. CTP Synthase (Glutamine) (EC 6.3.4.2), encoded by 888824.3.1931_19.peg.
- (S)-dihydroorotate + Fumarate → Orotate + Succinate in the cytosol. Fumarate dependent DHORD (EC 1.3.98.1), encoded by 888824.3.1401_9.peg.
- Orotate + 5-Phospho-alpha-D-ribose 1-diphosphate → Orotidine 5-phosphate + Diphosphate in the cytosol. Orotidine-5-phosphate pyrophosphate phosphoribosyltransferase (EC 2.4.2.10), encoded by 888824.3.587_13.peg.
- H+ + Orotidine 5-phosphate → CO2 + UMP in the cytosol. Orotidine-5-Phosphate Decarboxylase (EC 4.1.1.23), encoded by 888824.3.586_14.peg.
- ATP + Uridine → ADP + H+ + UMP in the cytosol. Uridine Kinase (ATP:Uridine) (EC 2.7.1.213, 2.7.1.48), encoded by HMPREF9397_RS07140 or udk [WP_032909529.1].
- Cytidine + dCTP → CMP + dCDP + H+ in the cytosol. cytidine kinase (dCTP:Cytidine) (EC 2.7.1.48), encoded by HMPREF9397_RS07140.
- Cytidine + dUTP → CMP + dUDP + H+ in the cytosol. cytidine kinase (dUTP:Cytidine) (EC 2.7.1.48), encoded by HMPREF9397_RS07140.
- Cytidine + dATP → CMP + dADP + H+ in the cytosol. cytidine kinase (dATP:Cytidine) (EC 2.7.1.48), encoded by HMPREF9397_RS07140.
- Cytidine + dGTP → CMP + dGDP + H+ in the cytosol. cytidine kinase (dGTP:Cytidine) (EC 2.7.1.48), encoded by HMPREF9397_RS07140.
- Cytidine + dTTP → CMP + dTDP + H+ in the cytosol. cytidine kinase (dTTP:Cytidine) (EC 2.7.1.48), encoded by HMPREF9397_RS07140.
- GTP + Uridine → GDP + H+ + UMP in the cytosol. uridine kinase (GTP:Uridine) (EC 2.7.1.48), encoded by HMPREF9397_RS07140 or udk [WP_032909529.1].
- ITP(3-) + Uridine → H+ + IDP(3-) + UMP in the cytosol. uridine kinase (ITP:Uridine) (EC 2.7.1.48), encoded by HMPREF9397_RS07140 or udk [WP_032909529.1].
- Uridine + UTP → H+ + UDP + UMP in the cytosol. uridine kinase (UTP:Uridine) (EC 2.7.1.48), encoded by HMPREF9397_RS07140.
- dCTP + Uridine → dCDP + H+ + UMP in the cytosol. uridine kinase (dCTP:Uridine) (EC 2.7.1.48), encoded by HMPREF9397_RS07140.
- dUTP + Uridine → dUDP + H+ + UMP in the cytosol. uridine kinase (dUTP:Uridine) (EC 2.7.1.48), encoded by HMPREF9397_RS07140.
- dATP + Uridine → dADP + H+ + UMP in the cytosol. uridine kinase (dATP:Uridine) (EC 2.7.1.48), encoded by HMPREF9397_RS07140.
- dGTP + Uridine → dGDP + H+ + UMP in the cytosol. uridine kinase (dGTP:Uridine) (EC 2.7.1.48), encoded by HMPREF9397_RS07140.
- dTTP + Uridine → dTDP + H+ + UMP in the cytosol. uridine kinase (dTTP:Uridine) (EC 2.7.1.48), encoded by HMPREF9397_RS07140.
- alpha-D-Ribose 5-phosphate + uracil ⇌ H2O + Pseudouridine 5-phosphate in the cytosol. yUMP synthetase (EC 4.2.1.70), encoded by (HMPREF9397_RS01740 and HMPREF9397_RS06980) or unknown genes and HMPREF9397_RS07550 and (HMPREF9397_RS05640 or HMPREF9397_RS01420) and (HMPREF9397_RS10795 or WP_002909097.1) and unknown gene).

Subsystem: Pyrimidine synthesis